One subsystem of Model Exported from COBRA Toolbox (emilpaulitz/PCM), a genome-scale metabolic model of an organism or community that the file does not name: 7 reactions and 7 genes.

- 2 Glutathione + Adenosine 5-phosphosulfate + 1.40407 prot_G00409 -> Adenosine 5-monophosphate + 2 H+, proton + Sulfite + Glutathione disulfide in the chloroplast. APS reductase (EC 1.8.4.9), encoded by ATSus_1_1G54850. Rhea 14141, 14142; KEGG R05717; MetaNetX MNXR188165.
- Adenosine 5-triphosphate + H+, proton + Sulfate + 5.67206 prot_G00831 -> Diphosphate, Pyrophosphate + Adenosine 5-phosphosulfate in the chloroplast. ATP sulfurylase (EC 2.7.7.4), encoded by ATSus_1_3G32120. Rhea 18133, 18134; KEGG R00529; MetaNetX MNXR188820.
- 2 Glutathione + Adenosine 5-phosphosulfate + 1.43155 prot_G01177 -> Adenosine 5-monophosphate + 2 H+, proton + Sulfite + Glutathione disulfide in the chloroplast. APS reductase (EC 1.8.4.9), encoded by ATSus_1_4G14730. Rhea 14141, 14142; KEGG R05717; MetaNetX MNXR188165.
- Adenosine 5-triphosphate + H+, proton + Sulfate + 5.7425 prot_G00973 -> Diphosphate, Pyrophosphate + Adenosine 5-phosphosulfate in the chloroplast. ATP sulfurylase (EC 2.7.7.4), encoded by ATSus_1_4G21800. Rhea 18133, 18134; KEGG R00529; MetaNetX MNXR188820.
- 2 Glutathione + Adenosine 5-phosphosulfate + 1.40251 prot_G00992 -> Adenosine 5-monophosphate + 2 H+, proton + Sulfite + Glutathione disulfide in the chloroplast. APS reductase (EC 1.8.4.9), encoded by ATSus_1_4G29160. Rhea 14141, 14142; KEGG R05717; MetaNetX MNXR188165.
- Adenosine 5-triphosphate + H+, proton + Sulfate + 5.76619 prot_G01261 -> Diphosphate, Pyrophosphate + Adenosine 5-phosphosulfate in the chloroplast. ATP sulfurylase (EC 2.7.7.4), encoded by ATSus_1_5G42900. Rhea 18133, 18134; KEGG R00529; MetaNetX MNXR188820.
- 7 H+, proton + Sulfite + 6 Reduced ferredoxin + 1.84182 prot_G01337 -> 3 H2O, water + 6 Oxidized ferredoxin + Hydrosulfide in the chloroplast. SO3 reductase (EC 1.8.7.1), encoded by ATSus_1_5G13400. KEGG R00859; MetaNetX MNXR104653.

Genes: ATSus_1_1G54850, ATSus_1_4G14730, ATSus_1_4G29160, ATSus_1_3G32120, ATSus_1_4G21800, ATSus_1_5G42900, ATSus_1_5G13400

Subsystem: sulfur assimilation